blankName (saracardoso/Metabolic_Models): Vitamin B6 metabolism
Organism: Homo sapiens
11 reactions and 8 genes.

1. MAR04064, EC 3.1.3.74
   H2O + pyridoxal-phosphate -> Pi + pyridoxal  (cytosol)
   Genes: SH3BP1 or ENSG00000100101 or PHOSPHO2 or KLHL23 or PDXP
   Evidence: PMID 1322411, 14522954
   KEGG R00173; MetaNetX MNXR103368 Closed in the default model.

2. MAR04065, EC 2.7.1.35
   ATP + pyridoxal -> ADP + H+ + pyridoxal-phosphate  (cytosol)
   Genes: PDXK
   Evidence: PMID 6088736
   KEGG R00174; MetaNetX MNXR103361

3. MAR04071, EC 1.1.3.12, 1.4.3.5
   H2O2 + pyridoxal -> O2 + pyridoxine  (cytosol)
   Genes: PNPO
   Evidence: PMID 6088736, 9601034
   Rhea 15036, 15033; KEGG R01711; MetaNetX MNXR103363 Closed in the default model.

4. MAR04066, EC 2.7.1.35
   ATP + pyridoxine -> ADP + H+ + pyridoxine-phosphate  (cytosol)
   Genes: PDXK
   Evidence: PMID 6088736
   KEGG R01909; MetaNetX MNXR103362

5. MAR04067, EC 1.4.3.5
   O2 + pyridoxine-phosphate -> H2O2 + pyridoxal-phosphate  (cytosol)
   Genes: PNPO
   Evidence: PMID 6088736, 9601034
   KEGG R00278; MetaNetX MNXR102438

6. MAR08725, EC 3.1.3.74
   H2O + pyridoxine-phosphate -> Pi + pyridoxine  (cytosol)
   Genes: PHOSPHO2 or PDXP
   KEGG R01911; MetaNetX MNXR102440 Closed in the default model.

7. MAR08102, EC 1.2.3.1
   H2O + O2 + pyridoxal -> 4-pyridoxate + H2O2  (cytosol)
   Genes: AOX1
   KEGG R01709; MetaNetX MNXR103360, MNXR107137

8. MAR04068, EC 2.7.1.35
   ATP + pyridoxamine -> ADP + H+ + pyridoxamine-phosphate  (cytosol)
   Genes: PDXK
   Evidence: PMID 6088736
   KEGG R02493; MetaNetX MNXR103357

9. MAR04069, EC 1.4.3.5
   H2O + O2 + pyridoxamine-phosphate -> H+ + H2O2 + NH3 + pyridoxal-phosphate  (cytosol)
   Genes: PNPO
   Evidence: PMID 6088736, 9601034
   KEGG R00277; MetaNetX MNXR103355 Closed in the default model.

10. MAR08724, EC 3.1.3.74
   H2O + pyridoxamine-phosphate -> Pi + pyridoxamine  (cytosol)
   Genes: PHOSPHO2 or PDXP
   KEGG R02494; MetaNetX MNXR100763

11. MAR04070, EC 1.4.3.5
   H2O + O2 + pyridoxamine -> H+ + H2O2 + NH3 + pyridoxal  (cytosol)
   Genes: PNPO
   Evidence: PMID 6088736, 9601034
   KEGG R01710; MetaNetX MNXR103367